One subsystem of CFT073 (PaulineGHG/aucomana), a genome-scale metabolic model of an organism or community that the file does not name: 4 reactions and 7 genes.

reaction | equation | compartment | EC | gene rule | PMID
Nucleoside diphosphate kinase | GDP + ATP -> ADP + GTP | cytosol | - | c3041 | -
Inosine-5'-monophosphate dehydrogenase | NAD+ + IMP + H2O <-> XMP + NADH + H+ | cytosol | - | (c3262) or (c3027) or (c3957) or (c0743) | -
GMP synthase (glutamine-hydrolyzing) | L-glutamine + XMP + H2O + ATP -> AMP + 2 H+ + L-glutamate + GMP + diphosphate | cytosol | - | c3026 | -
Guanylate kinase | ATP + GMP <-> ADP + GDP | cytosol | - | c4473 | -

Subsystem: guanosine ribonucleotides de novo biosynthesis